A KEGG organism pathway
Organism: Pseudomonas aeruginosa PA38182 (Prokaryotes > Bacteria > other Gammaproteobacteria > Pseudomonas)
Projected from a reference pathway through KEGG orthologs, so not all of it need apply to this organism.
Only part of this genome's gene assignments is listed here.

## Reactions
L-Methionine => S-Adenosyl-L-methionine. Orthophosphate + Diphosphate + S-Adenosyl-L-methionine <=> ATP + L-Methionine + H2O (R00177, EC 2.5.1.6). Catalysed by S-adenosylmethionine synthetase: metK (BN889_00630).
cis-beta-D-Glucosyl-2-hydroxycinnamate => cis-2-Hydroxycinnamate. cis-beta-D-Glucosyl-2-hydroxycinnamate + H2O <=> cis-2-Hydroxycinnamate + D-Glucose (R04998, EC 3.2.1.21). Catalysed by beta-glucosidase: bglX (BN889_01848).
3-Dehydroshikimate => 3,5-Dehydroshikimate. 3-Dehydroshikimate + NADP+ <=> 3,5-Dehydroshikimate + NADPH + H+ (R12885, EC 1.1.1.25). Catalysed by shikimate dehydrogenase: aroE (BN889_00057).

Name of this pathway: Biosynthesis of various plant secondary metabolites - Pseudomonas aeruginosa PA38182
KEGG pathway paeu00999
Class: Metabolism > Biosynthesis of other secondary metabolites
